Sulfur metabolism in Sinorhizobium fredii HH103
Subsystem of EMBL GEMs Sinorhizobium fredii HH103, a genome-scale metabolic model of Sinorhizobium fredii HH103. It holds 4 reactions and 3 genes.
The model file names no subsystems; reactions are grouped by the subsystem or pathway that their identifiers have in BiGG, VMH, KEGG or MetaCyc, so a group may be only a fragment of its pathway.

reaction | equation | compartment | EC | gene rule | PMID
APSR: Adenosine 5'-phosphosulfate reductase; | Adenosine 5'-phosphosulfate + Reduced thioredoxin -> AMP + 2 H+ + Sulfite + Oxidized thioredoxin | cytosol | 1.8.4.10 | WP_014327646.1 | -
FDMOtau: FMNH2 dependent monooxygenase | Reduced FMN + O2 + Taurine -> Aminoacetaldehyde + FMN + H+ + H2O + Sulfite | cytosol | - | WP_014329357.1 | -
ALDD31: Aminoacetaldehyde oxidation | Aminoacetaldehyde + H2O + NAD+ -> Glycine + 2 H+ + NADH | cytosol | - | WP_014329122.1 | -
MSULR: Metanesulfonate reductase  NADPH2 | 3 H2O + 3 NADP+ + Methanethiol <-> 4 H+ + Methanesulfonate + 3 NADPH | cytosol | 1.8.2.2 | - | -